S-(6-hydroxy-4-methylhexan-4-yl)-L-cysteinylglycine degradation in an organism or community that the file does not name
Subsystem of B_longum_NCC2705 (cumbof/muODE), a genome-scale metabolic model of an organism or community that the file does not name. It holds 7 reactions and 6 genes.

1. L-Cysteine hydrogen-sulfide-lyase (deaminating; pyruvate-forming), EC 4.4.1.13
   H2O + L-Cysteine → Pyruvate + H+ + NH3 + H2S  (cytosol)
   Genes: NC_004307_2_1524 or NC_004307_2_1582 or NC_004307_2_1794 or NC_004307_2_625 or NC_004307_2_79 or NC_004307_2_851

2. L-Cystine L-Cysteine-lyase (deaminating), EC 4.4.1.13
   H2O + L-Cystine ⇌ Pyruvate + NH3 + Thiocysteine  (cytosol)
   Genes: NC_004307_2_1524 or NC_004307_2_1582 or NC_004307_2_1794 or NC_004307_2_625 or NC_004307_2_79 or NC_004307_2_851

3. Cystathionine L-homocysteine-lyase (deaminating), EC 4.4.1.13
   H2O + Cystathionine → Pyruvate + NH3 + Homocysteine  (cytosol)
   Genes: NC_004307_2_1524 or NC_004307_2_1582 or NC_004307_2_1794 or NC_004307_2_625 or NC_004307_2_79 or NC_004307_2_851

4. Selenocystathionine L-homocysteine-lyase (deaminating), EC 4.4.1.13
   H2O + Selenocystathionine → Pyruvate + NH3 + Selenohomocysteine  (cytosol)
   Genes: NC_004307_2_1524 or NC_004307_2_1582 or NC_004307_2_1794 or NC_004307_2_625 or NC_004307_2_79 or NC_004307_2_851

5. S-Alkyl-L-cysteine alkylthiol-lyase (deaminating), EC 4.4.1.13
   H+ + H2O + S-Alkyl-L-cysteine → Pyruvate + NH3 + Alkyl thiol  (cytosol)
   Genes: NC_004307_2_1524 or NC_004307_2_1582 or NC_004307_2_1794 or NC_004307_2_625 or NC_004307_2_79 or NC_004307_2_851

6. RS-CH2-CH(NH3+)COO- thiol-lyase (deaminating), EC 4.4.1.13
   H+ + H2O + S-Aryl-L-cysteine → Pyruvate + NH3 + RSH  (cytosol)
   Genes: NC_004307_2_1524 or NC_004307_2_1582 or NC_004307_2_1794 or NC_004307_2_625 or NC_004307_2_79 or NC_004307_2_851

7. L-cystathionine L-homocysteine-lyase (deaminating; pyruvate-forming), EC 4.4.1.13
   H2O + (2R)-2-azaniumyl-4-{[(2R)-2-azaniumyl-2-carboxylatoethyl]sulfanyl}butanoate → Pyruvate + NH3 + Homocysteine  (cytosol)
   Genes: NC_004307_2_1524 or NC_004307_2_1582 or NC_004307_2_1794 or NC_004307_2_625 or NC_004307_2_79 or NC_004307_2_851